Purine metabolism in an organism or community that the file does not name
Subsystem of SRR9220647.asm1 (Gibbons-Lab/2021_microbiome_course_data), a genome-scale metabolic model of an organism or community that the file does not name. It holds 15 reactions and 10 genes.
The model file names no subsystems; reactions are grouped by the subsystem or pathway that their identifiers have in BiGG, VMH, KEGG or MetaCyc, so a group may be only a fragment of its pathway.

- DGDP + H+ + Phosphoenolpyruvate => DGTP + Pyruvate in the cytosol. DGTP:pyruvate 2-O-phosphotransferase, cytosol (EC 2.7.1.40), encoded by k141_45_1.
- ATP + Reduced FMN => DATP + FMN C17H19N4O9P + H2O in the cytosol. ANTDR, encoded by k141_114_38.
- ADP + ATP + 4 H+ => P1,P3-Bis(5-adenosyl) triphosphate + Diphosphate in the cytosol. AP3S, encoded by k141_129_1.
- H2O + P1,P3-Bis(5-adenosyl) triphosphate => ADP + AMP + 5 H+ in the cytosol. TPHAP, no gene assigned.
- Allantoate + H2O <=> (-)-Ureidoglycolate + Urea in the cytosol. ATAH_1, encoded by k141_177_18.
- ATP + Deoxyadenosine => ADP + DAMP + H+ in the cytosol. Deoxyadenosine kinase (EC 2.7.1.145, 2.7.1.74, 2.7.1.76), encoded by k141_57_2.
- ATP + Deoxyguanosine => ADP + DGMP + H+ in the cytosol. Deoxyguanosine kinase (EC 2.7.1.113, 2.7.1.145, 2.7.1.74), encoded by k141_168_17 or k141_57_2.
- ATP + GTP + 6 H+ => AMP + PppGpp in the cytosol. GDPDPKE, encoded by k141_124_28 or k141_155_38.
- H2O + PppGpp => 8 H+ + Phosphate + Guanosine 3',5'-bis(diphosphate) in the cytosol. GDTPR, encoded by k141_155_38.
- H2O + PppGpp => GTP + 7 H+ + Diphosphate in the cytosol. PPGPPDPE, encoded by k141_124_28.
- Guanosine + H2O => Guanine + D-Ribose in the cytosol. Ribosylpyrimidine nucleosidase (EC 3.2.2.1, 3.2.2.8), encoded by k141_160_15.
- ATP + IDP <=> ADP + ITP in the cytosol. Nucleoside diphosphate kinase  ATPIDP (EC 2.7.4.6), encoded by k141_20_37.
- 2-Deoxy-D-ribose 1-phosphate + 2 H+ <=> 2-deoxy-alpha-D-ribose 1-phosphate in the cytosol. R1PI, no gene assigned.
- Reduced FMN + GTP => DGTP + FMN C17H19N4O9P + H2O in the cytosol. RNTR2_2, encoded by k141_114_38.
- DADP + H+ + Phosphoenolpyruvate => DATP + Pyruvate in the cytosol. DATP:pyruvate O2-phosphotransferase Purine metabolism EC:2.7.1.40, encoded by k141_45_1.